Path2Models BMID000000141276: Citrate cycle (TCA cycle)
Organism: Pyrococcus furiosus (strain ATCC 43587 / DSM 3638 / JCM 8422 / Vc1)
21 reactions and 21 genes.
The model assigns no subsystems; reactions are grouped by the KEGG pathway of their KEGG reaction, so a group may be only a fragment of its pathway. Arrows are two-way because the pipeline did not curate directions.

1. oxalosuccinate carboxy-lyase (2-oxoglutarate-forming) (MNXR5404_i), EC 1.1.1.41, 1.1.1.42, 4.1.1.-
   H(+) + oxalatosuccinate(3-) <=> CO(2) + 2-oxoglutarate  (intracellular)
   Genes: PF_RS01030

2. 2-oxoglutarate:ferredoxin oxidoreductase (decarboxylating) (MNXR3972_i), EC 1.2.7.3
   2 H(+) + CO(2) + 2 reduced ferredoxin + succinyl-CoA(5-) <=> CoA + 2 oxidized ferredoxin + 2-oxoglutarate  (intracellular)
   Genes: PF_RS03800 or PF_RS03805 or PF_RS08930 or PF_RS08935 or PF_RS08940 or PF_RS08945 or PF_RS08950 or PF_RS08955 or PF_RS08960

3. Isocitrate:NAD+ oxidoreductase (decarboxylating) (MNXR31728_i), EC 1.1.1.286, 1.1.1.41
   NAD(+) + isocitrate(3-) <=> NADH(2-) + CO(2) + 2-oxoglutarate  (intracellular)
   Genes: PF_RS01030

4. R00621 (MNXR59171_i), EC 1.2.4.2
   2 H(+) + 2-oxoglutarate + Thiamine diphosphate <=> CO(2) + 3-Carboxy-1-hydroxypropyl-ThPP  (intracellular)
   Genes: PF_RS03800 or PF_RS03805 or PF_RS08930 or PF_RS08935 or PF_RS08940 or PF_RS08945 or PF_RS08950 or PF_RS08955 or PF_RS08960

5. R03316 (MNXR59473_i), EC 1.2.4.2
   [Dihydrolipoyllysine-residue succinyltransferase] S-succinyldihydrolipoyllysine + Thiamine diphosphate <=> 3-Carboxy-1-hydroxypropyl-ThPP + Enzyme N6-(lipoyl)lysine  (intracellular)
   Genes: PF_RS03800 or PF_RS03805 or PF_RS08930 or PF_RS08935 or PF_RS08940 or PF_RS08945 or PF_RS08950 or PF_RS08955 or PF_RS08960

6. enzyme N6-(dihydrolipoyl)lysine:NAD+ oxidoreductase (MNXR60456_i), EC 1.8.1.4
   H(+) + NADH(2-) + Enzyme N6-(lipoyl)lysine <=> dihydrolipoylprotein + NAD(+)  (intracellular)
   Genes: PF_RS03800 or PF_RS03805 or PF_RS08930 or PF_RS08935 or PF_RS08940 or PF_RS08945 or PF_RS08950 or PF_RS08955 or PF_RS08960 or porB or porA or porD

7. succinyl-CoA:enzyme N6-(dihydrolipoyl)lysine S-succinyltransferase (MNXR15076_i), EC 2.3.1.61
   dihydrolipoylprotein + succinyl-CoA(5-) <=> CoA + [Dihydrolipoyllysine-residue succinyltransferase] S-succinyldihydrolipoyllysine  (intracellular)
   Genes: PF_RS03800 or PF_RS03805 or PF_RS08930 or PF_RS08935 or PF_RS08940 or PF_RS08945 or PF_RS08950 or PF_RS08955 or PF_RS08960

8. acetyl-CoA:enzyme N6-(dihydrolipoyl)lysine S-acetyltransferase (MNXR15075_i), EC 2.3.1.12
   dihydrolipoylprotein + acetyl-CoA(4-) <=> CoA + [Dihydrolipoyllysine-residue acetyltransferase] S-acetyldihydrolipoyllysine  (intracellular)
   Genes: porB or porA or porD

9. R03270 (MNXR59470_i), EC 1.2.4.1
   H(+) + [Dihydrolipoyllysine-residue acetyltransferase] S-acetyldihydrolipoyllysine + Thiamine diphosphate <=> 2-Hydroxyethyl-ThPP + Enzyme N6-(lipoyl)lysine  (intracellular)
   Genes: porB or porA or porD

10. pyruvate:thiamin diphosphate acetaldehydetransferase (decarboxylating) (MNXR59103_i), EC 1.2.4.1, 2.2.1.6, 4.1.1.1
   H(+) + H(+) + pyruvate + Thiamine diphosphate <=> CO(2) + 2-Hydroxyethyl-ThPP  (intracellular)
   Genes: ilvB or porB or porA or porD

11. GTP:oxaloacetate carboxy-lyase (adding GTP;phosphoenolpyruvate-forming) (MNXR55831_i), EC 4.1.1.32
   H(+) + oxaloacetate + GTP <=> CO(2) + GDP(2-) + phosphoenolpyruvate  (intracellular)
   Genes: PF_RS01465 or ppcA

12. ITP:oxaloacetate carboxy-lyase (adding ITP; phosphoenolpyruvate-forming) (MNXR57656_i), EC 4.1.1.32, 4.1.1.49
   H(+) + CO(2) + phosphoenolpyruvate + IDP <=> ITP(3-) + oxaloacetate  (intracellular)
   Genes: PF_RS01465 or ppcA

13. acetyl-CoA:oxaloacetate C-acetyltransferase (thioester-hydrolysing) (MNXR1298_i), EC 2.3.3.1, 2.3.3.3, 4.1.3.7
   H2O + acetyl-CoA(4-) + oxaloacetate <=> H(+) + CoA + citrate  (intracellular)
   Genes: gltA

14. citrate hydro-lyase (cis-aconitate-forming) (MNXR443_i), EC 4.2.1.3, 4.2.1.4
   H2O + cis-aconitate(3-) <=> citrate  (intracellular)
   Genes: acnA

15. acetyl-CoA:oxaloacetate C-acetyltransferase [(pro-S)-carboxymethyl-forming, ADP-phosphorylating] (MNXR389_i), EC 2.3.3.8, 4.1.3.6
   CoA + citrate + ATP <=> acetyl-CoA(4-) + oxaloacetate + ADP + phosphate  (intracellular)
   Genes: gltA

16. pyruvate:ferredoxin 2-oxidoreductase (CoA-acetylating) (MNXR56605_i), EC 1.2.7.-, 1.2.7.1
   H(+) + CO(2) + reduced ferredoxin + acetyl-CoA(4-) <=> CoA + oxidized ferredoxin + pyruvate  (intracellular)
   Genes: porB or porA or porD

17. Pyruvate:carbon-dioxide ligase (ADP-forming) (MNXR4112_i), EC 6.4.1.1
   pyruvate + ATP + bicarbonate <=> H(+) + oxaloacetate + ADP + phosphate  (intracellular)
   Genes: PF_RS03435

18. ATP:oxaloacetate carboxy-lyase (transphosphorylating;phosphoenolpyruvate-forming) (MNXR4383_i), EC 4.1.1.49
   CO(2) + ADP + phosphoenolpyruvate <=> ATP + oxaloacetate  (intracellular)
   Genes: PF_RS01465 or ppcA

19. Isocitrate:NADP+ oxidoreductase (MNXR35657_i), EC 1.1.1.42
   H(+) + oxalatosuccinate(3-) + NADPH <=> NADP(+) + isocitrate(3-)  (intracellular)
   Genes: PF_RS01030

20. isocitrate hydro-lyase (cis-aconitate-forming) (MNXR30609_i), EC 4.2.1.3
   H2O + cis-aconitate(3-) <=> isocitrate(3-)  (intracellular)
   Genes: acnA

21. (S)-malate hydro-lyase (fumarate-forming) (MNXR2338_i), EC 4.2.1.2
   H2O + fumarate(2-) <=> (S)-malate  (intracellular)
   Genes: PF_RS08860 or PF_RS08865